Reactions with no subsystem in Parabacteroides gordonii (metagenomic species pangenome msp_0098) (part 3 of 3)
Subsystem of Gut microbiome atlas model msp_0098, a genome-scale metabolic model of Parabacteroides gordonii (metagenomic species pangenome msp_0098). It holds 628 reactions.

422. NADPH:protein-disulfide oxidoreductase, EC 1.8.1.8
   NADP + Protein dithiol <-> NADPH + H+ + Protein disulfide  (cytosol)

423. UDPglucose:poly(glycerol-phosphate) alpha-D-glucosyltransferase, EC 2.4.1.52
   UDP-glucose + (Glycerophosphate)n <-> UDP + alpha-D-Glucosylpoly(glycerol phosphate)  (cytosol)

424. S-(2-Hydroxyacyl)glutathione hydrolase, EC 3.1.2.6
   H2O + S-(2-Hydroxyacyl)glutathione -> GSH + 2-Hydroxy carboxylate  (cytosol)

425. arsenate reductase, EC 1.20.4.1
   2 GSH + 2 H+ + Arsenate <-> H2O + Oxidized glutathione + Arsenite  (cytosol)

426. glutathione:NAD+ oxidoreductase, EC 1.8.1.7
   NADH + H+ + Oxidized glutathione -> NAD + 2 GSH  (cytosol)

427. Aminoacyl-tRNA aminoacylhydrolase, EC 3.1.1.29
   H2O + N-Substituted aminoacyl-tRNA -> H+ + tRNA + N-Substituted amino acid  (cytosol)

428. biotin-carboxyl-carrier-protein:carbon-dioxide ligase (ADP-forming), EC 6.3.4.14
   ATP + H2CO3 + Holo-[carboxylase] <-> ADP + Phosphate + H+ + Carboxybiotin-carboxyl-carrier protein  (cytosol)

429. Digalactosyl-diacylglycerol galactohydrolase, EC 3.2.1.22
   H2O + DGDG -> Galactose + MGDG  (cytosol)

430. rxn06760, EC 3.2.1.18
   H2O + GD1a -> Neu5Ac + GM1  (cytosol)

431. D-Galactosyl-N-acetyl-D-galactosaminyl-(N-acetylneuraminyl)-D-, EC 3.2.1.23
   H2O + GM1 -> Galactose + GM2  (cytosol)

432. rxn06752, EC 3.2.1.18
   H2O + GM2 -> Neu5Ac + GA2  (cytosol)

433. Cyanoglycoside glucohydrolase, EC 3.2.1.21
   H2O + Cyanoglycoside -> D-Glucose + Cyanohydrin  (cytosol)

434. rxn06889, EC 1.1.1.1
   cis-3-Chloro-2-propene-1-ol -> 2 H+ + cis-3-Chloroallyl aldehyde  (cytosol)

435. Formyl-L-methionyl peptide amidohydrolase, EC 3.5.1.88
   H2O + Formyl-L-methionyl peptide <-> Formate + H+ + Methionyl peptide  (cytosol)

436. rubredoxin:superoxide oxidoreductase, EC 1.15.1.2
   2 H+ + O2- + Reduced rubredoxin <-> H2O2 + Oxidized rubredoxin  (cytosol)

437. rxn07056, EC 3.5.1.1, 3.5.1.2, 3.5.1.3, 3.5.1.4, 3.5.1.5, 3.5.1.6, 3.5.1.12, 3.5.1.19, 3.5.1.20, 3.5.1.29, 3.5.1.30, 3.5.1.35, 3.5.1.38, 3.5.1.42, 3.5.1.43, 3.5.1.44
   H2O + Amide -> NH3 + Carboxylic acid  (cytosol)

438. rxn07059, EC 3.5.3.5, 3.5.3.6, 3.5.3.9, 3.5.3.12, 3.5.3.13
   NH3 + Amide -> H2O + H+ + Amidines  (cytosol)

439. alpha-D-glucuronate:N-acetyl-beta-D-galactosaminyl-(1->4)-beta-D-, EC 2.4.1.226
   UDPglucuronate + N-Acetyl-beta-D-galactosaminyl-(1->4)-beta-D- glucuronosylproteoglycan <-> UDP + beta-D-Glucuronosyl-(1->3)-N-acetyl-beta-D-galactosaminyl-(1->4)- beta-D-glucuronosylproteoglycan  (cytosol)

440. NADH:quinone oxidoreductase, EC 1.6.5.2
   NADH + H+ + Chinone -> NAD + Quinol  (cytosol)

441. rxn07846, EC 4.6.1.-
   2 GTP <-> 2 PPi + cdiGMP  (cytosol)

442. 3-oxoacyl-[acyl-carrier-protein] reductase (n-C4:0), EC 1.1.1.100
   NADPH + H+ + Acetoacetyl-ACP -> NADP + (R)-3-Hydroxyacyl-[acyl-carrier protein]  (cytosol)

443. 3-oxoacyl-[acyl-carrier-protein] synthase (n-C12:1), EC 2.3.1.41
   H+ + Malonyl-acyl-carrierprotein- + cis-dec-3-enoyl-[acyl-carrier protein] -> CO2 + ACP + 3-oxo-cis-dodec-5-enoyl-[acyl-carrier protein]  (cytosol)

444. 3-oxoacyl-[acyl-carrier-protein] reductase (n-C12:1), EC 1.1.1.100
   NADPH + H+ + 3-oxo-cis-dodec-5-enoyl-[acyl-carrier protein] -> NADP + (R)-3-hydroxy-cis-dodec-5-enoyl-[acyl-carrier protein]  (cytosol)

445. 3-oxoacyl-[acyl-carrier-protein] synthase (n-C18:0), EC 2.3.1.41
   H+ + Malonyl-acyl-carrierprotein- + Palmitoyl-ACP -> CO2 + ACP + 3-Oxooctadecanoyl-[acyl-carrier protein]  (cytosol)

446. 3-oxoacyl-[acyl-carrier-protein] reductase (n-C18:0), EC 1.1.1.100
   NADPH + H+ + 3-Oxooctadecanoyl-[acyl-carrier protein] -> NADP + R-3-Hydroxyoctadecanoyl-acyl-carrierprotein-  (cytosol)

447. Biotin synthase, EC 2.8.1.6
   S-Adenosyl-L-methionine + S + Dethiobiotin -> L-Methionine + H+ + BIOT + 5'-Deoxyadenosine  (cytosol)

448. diacylglycerol kinase (n-C12:0), EC 2.7.1.107
   ATP + 1,2-Diacyl-sn-glycerol didodecanoyl -> ADP + 1,2-didodecanoyl-sn-glycerol 3-phosphate  (cytosol)

449. diacylglycerol kinase (n-C14:0), EC 2.7.1.107
   ATP + 1,2-Diacyl-sn-glycerol ditetradecanoyl -> ADP + 1,2-ditetradecanoyl-sn-glycerol 3-phosphate  (cytosol)

450. diacylglycerol kinase (n-C14:1), EC 2.7.1.107
   ATP + 1,2-Diacyl-sn-glycerol ditetradec-7-enoyl -> ADP + 1,2-ditetradec-7-enoyl-sn-glycerol 3-phosphate  (cytosol)

451. diacylglycerol kinase (n-C16:0), EC 2.7.1.107
   ATP + 1,2-Diacyl-sn-glycerol dihexadecanoyl -> ADP + 1,2-dihexadecanoyl-sn-glycerol 3-phosphate  (cytosol)

452. diacylglycerol kinase (n-C16:1), EC 2.7.1.107
   ATP + 1,2-Diacyl-sn-glycerol dihexadec-9-enoyl -> ADP + 1,2-dihexadec-9-enoyl-sn-glycerol 3-phosphate  (cytosol)

453. diacylglycerol kinase (n-C18:0), EC 2.7.1.107
   ATP + 1,2-Diacyl-sn-glycerol dioctadecanoyl -> ADP + 1,2-dioctadecanoyl-sn-glycerol 3-phosphate  (cytosol)

454. diacylglycerol kinase (n-C18:1), EC 2.7.1.107
   ATP + 1,2-Diacyl-sn-glycerol dioctadec-11-enoyl -> ADP + 1,2-dioctadec-11-enoyl-sn-glycerol 3-phosphate  (cytosol)

455. enoyl-[acyl-carrier-protein] reductase (NADH) (n-C12:1), EC 1.3.1.9
   NADH + H+ + trans-3-cis-5-dodecenoyl-[acyl-carrier protein] -> NAD + cis-dodec-5-enoyl-[acyl-carrier protein]  (cytosol)

456. 3-oxoacyl-[acyl-carrier-protein] synthase (n-C14:1), EC 2.3.1.41
   H+ + Malonyl-acyl-carrierprotein- + cis-dodec-5-enoyl-[acyl-carrier protein] -> CO2 + ACP + 3-oxo-cis-myristol-7-eoyl-[acyl-carrier protein]  (cytosol)

457. 3-oxoacyl-[acyl-carrier-protein] reductase (n-C14:1), EC 1.1.1.100
   NADPH + H+ + 3-oxo-cis-myristol-7-eoyl-[acyl-carrier protein] -> NADP + (R)-3-hydroxy-cis-myristol-7-eoyl-[acyl-carrier protein]  (cytosol)

458. enoyl-[acyl-carrier-protein] reductase (NADPH) (n-C12:1), EC 1.3.1.10
   NADPH + H+ + trans-3-cis-5-dodecenoyl-[acyl-carrier protein] -> NADP + cis-dodec-5-enoyl-[acyl-carrier protein]  (cytosol)

459. enoyl-[acyl-carrier-protein] reductase (NADH) (n-C14:1), EC 1.3.1.9
   NADH + H+ + trans-3-cis-7-myristoleoyl-[acyl-carrier protein] -> NAD + Tetradecenoyl-ACP  (cytosol)

460. 3-oxoacyl-[acyl-carrier-protein] synthase (n-C16:1), EC 2.3.1.41
   H+ + Malonyl-acyl-carrierprotein- + Tetradecenoyl-ACP -> CO2 + ACP + 3-oxo-cis-palm-9-eoyl-[acyl-carrier protein]  (cytosol)

461. 3-oxoacyl-[acyl-carrier-protein] reductase (n-C16:1), EC 1.1.1.100
   NADPH + H+ + 3-oxo-cis-palm-9-eoyl-[acyl-carrier protein] -> NADP + (R)-3-hydroxy-cis-palm-9-eoyl-[acyl-carrier protein]  (cytosol)

462. enoyl-[acyl-carrier-protein] reductase (NADPH) (n-C14:1), EC 1.3.1.10
   NADPH + H+ + trans-3-cis-7-myristoleoyl-[acyl-carrier protein] -> NADP + Tetradecenoyl-ACP  (cytosol)

463. enoyl-[acyl-carrier-protein] reductase (NADH) (n-C16:1), EC 1.3.1.9
   NADH + H+ + trans-3-cis-9-palmitoleoyl-[acyl-carrier protein] -> NAD + Hexadecenoyl-ACP  (cytosol)

464. 3-oxoacyl-[acyl-carrier-protein] synthase (n-C18:1), EC 2.3.1.41
   H+ + Malonyl-acyl-carrierprotein- + Hexadecenoyl-ACP -> CO2 + ACP + 3-oxo-cis-vacc-11-enoyl-[acyl-carrier protein]  (cytosol)

465. 3-oxoacyl-[acyl-carrier-protein] reductase (n-C18:1), EC 1.1.1.100
   NADPH + H+ + 3-oxo-cis-vacc-11-enoyl-[acyl-carrier protein] -> NADP + (R)-3-hydroxy-cis-vacc-11-enoyl-[acyl-carrier protein]  (cytosol)

466. enoyl-[acyl-carrier-protein] reductase (NADPH) (n-C16:1), EC 1.3.1.10
   NADPH + H+ + trans-3-cis-9-palmitoleoyl-[acyl-carrier protein] -> NADP + Hexadecenoyl-ACP  (cytosol)

467. enoyl-[acyl-carrier-protein] reductase (NADH) (n-C18:0), EC 1.3.1.9
   NADH + H+ + trans-octadec-2-enoyl-[acyl-carrier protein] -> NAD + Octadecanoyl-ACP  (cytosol)

468. enoyl-[acyl-carrier-protein] reductase (NADPH) (n-C18:0), EC 1.3.1.10
   NADPH + H+ + trans-octadec-2-enoyl-[acyl-carrier protein] -> NADP + Octadecanoyl-ACP  (cytosol)

469. enoyl-[acyl-carrier-protein] reductase (NADH) (n-C18:1), EC 1.3.1.9
   NADH + H+ + trans-3-cis-11-vacceoyl-[acyl-carrier protein] -> NAD + Octadecenoyl-ACP  (cytosol)

470. enoyl-[acyl-carrier-protein] reductase (NADPH) (n-C18:1), EC 1.3.1.10
   NADPH + H+ + trans-3-cis-11-vacceoyl-[acyl-carrier protein] -> NADP + Octadecenoyl-ACP  (cytosol)

471. fatty-acid-CoA ligase (hexanoate transport via vectoral Co-A coupling), EC 6.2.1.3
   ATP + CoA + H+ + Hexanoate -> PPi + AMP + Hexanoyl-CoA  (cytosol)

472. Glycerophosphodiester phosphodiesterase (Glycerophosphoserine), EC 3.1.4.46
   H2O + Glycerophosphoserine -> L-Serine + Glycerol-3-phosphate  (cytosol)

473. 2,3-Dihydroxybenzoate:L-serine ligase, EC 6.3.2.14
   ATP + L-Serine + 2,3-Dihydroxybenzoate -> ADP + Phosphate + H+ + 2,3-Dihydroxy-N-benzoyl-L-serine  (cytosol)

474. 2,3-Dihydroxybenzoate:L-serine ligase, EC 6.3.2.14
   ATP + L-Serine + 2,3-Dihydroxybenzoate -> PPi + AMP + 2,3-Dihydroxy-N-benzoyl-L-serine  (cytosol)

475. Phosphatidylserine syntase (Ecoli), EC 2.7.8.8
   L-Serine + CDP-diacylglycerol -> CMP + phosphatidylserine (Ecoli)  (cytosol)

476. Phosphatidylserine decarboxylase (Ecoli), EC 4.1.1.65
   H+ + phosphatidylserine (Ecoli) -> CO2 + Phosphatidylethanolamine (Ecoli)  (cytosol)

477. Lysyl-tRNA synthetase, EC 6.1.1.6
   ATP + L-Lysine + H+ + tRNA(Lys) -> PPi + AMP + L-Lysine-tRNA (Lys)  (cytosol)

478. murein L,D-carboxypeptidase (murein5px4p) (periplasm), EC 3.4.17.13
   H2O + two disacharide linked murein units, pentapeptide crosslinked tetrapeptide (A2pm->D-ala) (middle of chain) <-> Ala-Ala + two disacharide linked murein units, tripeptide crosslinked tetrapeptide (A2pm->D-ala) (middle of chain)  (cytosol)

479. murein L,D-carboxypeptidase (murein5p5p) (periplasm), EC 3.4.17.13
   H2O + two linked disacharide pentapeptide murein units (uncrosslinked, middle of chain) <-> Ala-Ala + two linked disacharide pentapeptide and tripeptide murein units (uncrosslinked, middle of chain)  (cytosol)

480. murein L,D-carboxypeptidase (murein5px3p) (periplasm), EC 3.4.17.13
   H2O + two disacharide linked murein units, pentapeptide corsslinked tripeptide (A2pm->A2pm) (middle of chain) <-> Ala-Ala + two disacharide linked murein units, tripeptide crosslinked tripeptide (A2pm->A2pm) (middle of chain)  (cytosol)

481. 5'-nucleotidase (dIMP), EC 3.1.3.5
   H2O + dIMP -> Phosphate + H+ + Deoxyinosine  (cytosol)

482. Nucleoside triphosphate tripolyhydrolase, EC 3.1.5.1
   H2O + GTP -> H+ + Guanosine + Triphosphate  (cytosol)

483. phosphatidylglycerol phosphate phosphatase (n-C14:0), EC 3.1.3.27
   H2O + Phosphatidylglycerophosphate didodecanoyl -> Phosphate + H+ + Phosphatidylglycerol didodecanoyl  (cytosol)

484. Phospholipase A1 (phosphatidylglycerol, n-C12:0) (periplasm), EC 3.1.1.32
   H2O + Phosphatidylglycerol didodecanoyl -> H+ + ddca + 2-Acyl-sn-glycero-3-phosphoglycerol dodecanoyl  (cytosol)

485. Lysophospholipase L2 (2-acylglycerophosphoglycerol, n-C12:0), EC 3.1.1.5
   H2O + 2-Acyl-sn-glycero-3-phosphoglycerol dodecanoyl -> H+ + ddca + Glycerophosphoglycerol  (cytosol)

486. Glycerophosphodiester phosphodiesterase (Glycerophosphoglycerol), EC 3.1.4.46
   H2O + Glycerophosphoglycerol -> Glycerol-3-phosphate + Glycerol  (cytosol)

487. Phospholipase A2 (phosphatidylglycerol, n-C12:0) (periplasm), EC 3.1.1.4
   H2O + Phosphatidylglycerol didodecanoyl -> H+ + ddca + 1-Acyl-sn-glycero-3-phosphoglycerol dodecanoyl  (cytosol)

488. Lysophospholipase L1 (2-acylglycerophosphoglycerol, n-C12:0) (periplasm), EC 3.1.1.5
   H2O + 1-Acyl-sn-glycero-3-phosphoglycerol dodecanoyl -> H+ + ddca + Glycerophosphoglycerol  (cytosol)

489. phosphatidylglycerol phosphate phosphatase (n-C14:0), EC 3.1.3.27
   H2O + Phosphatidylglycerophosphate ditetradecanoyl -> Phosphate + H+ + Phosphatidylglycerol ditetradecanoyl  (cytosol)

490. Phospholipase A1 (phosphatidylglycerol, n-C14:0) (periplasm), EC 3.1.1.32
   H2O + Phosphatidylglycerol ditetradecanoyl -> H+ + Myristic acid + 2-Acyl-sn-glycero-3-phosphoglycerol tetradecanoyl  (cytosol)

491. Lysophospholipase L2 (2-acylglycerophosphoglycerol, n-C14:0), EC 3.1.1.5
   H2O + 2-Acyl-sn-glycero-3-phosphoglycerol tetradecanoyl -> H+ + Glycerophosphoglycerol + Myristic acid  (cytosol)

492. Phospholipase A2 (phosphatidylglycerol, n-C14:0) (periplasm), EC 3.1.1.4
   H2O + Phosphatidylglycerol ditetradecanoyl -> H+ + Myristic acid + 1-Acyl-sn-glycero-3-phosphoglycerol tetradecanoyl  (cytosol)

493. Lysophospholipase L1 (2-acylglycerophosphoglycerol, n-C14:0) (periplasm), EC 3.1.1.5
   H2O + 1-Acyl-sn-glycero-3-phosphoglycerol tetradecanoyl -> H+ + Glycerophosphoglycerol + Myristic acid  (cytosol)

494. phosphatidylglycerol phosphate phosphatase (n-C14:1), EC 3.1.3.27
   H2O + Phosphatidylglycerophosphate ditetradec-7-enoyl -> Phosphate + H+ + Phosphatidylglycerol ditetradec-7-enoyl  (cytosol)

495. Phospholipase A1 (phosphatidylglycerol, n-C14:1) (periplasm), EC 3.1.1.32
   H2O + Phosphatidylglycerol ditetradec-7-enoyl -> H+ + tetradecenoate + 2-Acyl-sn-glycero-3-phosphoglycerol tetradec-7-enoyl  (cytosol)

496. Lysophospholipase L2 (2-acylglycerophosphoglycerol, n-C14:1), EC 3.1.1.5
   H2O + 2-Acyl-sn-glycero-3-phosphoglycerol tetradec-7-enoyl -> H+ + Glycerophosphoglycerol + tetradecenoate  (cytosol)

497. Phospholipase A2 (phosphatidylglycerol, n-C14:1) (periplasm), EC 3.1.1.4
   H2O + Phosphatidylglycerol ditetradec-7-enoyl -> H+ + tetradecenoate + 1-Acyl-sn-glycero-3-phosphoglycerol tetradec-7-enoyl  (cytosol)

498. Lysophospholipase L1 (2-acylglycerophosphoglycerol, n-C14:1) (periplasm), EC 3.1.1.5
   H2O + 1-Acyl-sn-glycero-3-phosphoglycerol tetradec-7-enoyl -> H+ + Glycerophosphoglycerol + tetradecenoate  (cytosol)

499. phosphatidylglycerol phosphate phosphatase (n-C16:0), EC 3.1.3.27
   H2O + Phosphatidylglycerophosphate dihexadecanoyl -> Phosphate + H+ + Phosphatidylglycerol dihexadecanoyl  (cytosol)

500. Phospholipase A1 (phosphatidylglycerol, n-C16:0) (periplasm), EC 3.1.1.32
   H2O + Phosphatidylglycerol dihexadecanoyl -> H+ + Palmitate + 2-Acyl-sn-glycero-3-phosphoglycerol hexadecanoyl  (cytosol)

501. Lysophospholipase L2 (2-acylglycerophosphoglycerol, n-C16:0), EC 3.1.1.5
   H2O + 2-Acyl-sn-glycero-3-phosphoglycerol hexadecanoyl -> H+ + Palmitate + Glycerophosphoglycerol  (cytosol)

502. Phospholipase A2 (phosphatidylglycerol, n-C16:0) (periplasm), EC 3.1.1.4
   H2O + Phosphatidylglycerol dihexadecanoyl -> H+ + Palmitate + 1-Acyl-sn-glycero-3-phosphoglycerol hexadecanoyl  (cytosol)

503. Lysophospholipase L1 (2-acylglycerophosphoglycerol, n-C16:0) (periplasm), EC 3.1.1.5
   H2O + 1-Acyl-sn-glycero-3-phosphoglycerol hexadecanoyl -> H+ + Palmitate + Glycerophosphoglycerol  (cytosol)

504. phosphatidylglycerol phosphate phosphatase (n-C16:1), EC 3.1.3.27
   H2O + Phosphatidylglycerophosphate dihexadec-9-enoyl -> Phosphate + H+ + Phosphatidylglycerol dihexadec-9-enoyl  (cytosol)

505. Phospholipase A1 (phosphatidylglycerol, n-C16:1) (periplasm), EC 3.1.1.32
   H2O + Phosphatidylglycerol dihexadec-9-enoyl -> H+ + hexadecenoate + 2-Acyl-sn-glycero-3-phosphoglycerol hexadec-9-enoyl  (cytosol)

506. Lysophospholipase L2 (2-acylglycerophosphoglycerol, n-C16:1), EC 3.1.1.5
   H2O + 2-Acyl-sn-glycero-3-phosphoglycerol hexadec-9-enoyl -> H+ + Glycerophosphoglycerol + hexadecenoate  (cytosol)

507. Phospholipase A2 (phosphatidylglycerol, n-C16:1) (periplasm), EC 3.1.1.4
   H2O + Phosphatidylglycerol dihexadec-9-enoyl -> H+ + hexadecenoate + 1-Acyl-sn-glycero-3-phosphoglycerol hexadec-9-enoyl  (cytosol)

508. Lysophospholipase L1 (2-acylglycerophosphoglycerol, n-C16:1) (periplasm), EC 3.1.1.5
   H2O + 1-Acyl-sn-glycero-3-phosphoglycerol hexadec-9-enoyl -> H+ + Glycerophosphoglycerol + hexadecenoate  (cytosol)

509. phosphatidylglycerol phosphate phosphatase (n-C18:0), EC 3.1.3.27
   H2O + Phosphatidylglycerophosphate dioctadecanoyl -> Phosphate + H+ + Phosphatidylglycerol dioctadecanoyl  (cytosol)

510. Phospholipase A1 (phosphatidylglycerol, n-C18:0) (periplasm), EC 3.1.1.32
   H2O + Phosphatidylglycerol dioctadecanoyl -> H+ + ocdca + 2-Acyl-sn-glycero-3-phosphoglycerol octadecanoyl  (cytosol)

511. Lysophospholipase L2 (2-acylglycerophosphoglycerol, n-C18:0), EC 3.1.1.5
   H2O + 2-Acyl-sn-glycero-3-phosphoglycerol octadecanoyl -> H+ + ocdca + Glycerophosphoglycerol  (cytosol)

512. Phospholipase A2 (phosphatidylglycerol, n-C18:0) (periplasm), EC 3.1.1.4
   H2O + Phosphatidylglycerol dioctadecanoyl -> H+ + ocdca + 1-Acyl-sn-glycero-3-phosphoglycerol octadecanoyl  (cytosol)

513. Lysophospholipase L1 (2-acylglycerophosphoglycerol, n-C18:0) (periplasm), EC 3.1.1.5
   H2O + 1-Acyl-sn-glycero-3-phosphoglycerol octadecanoyl -> H+ + ocdca + Glycerophosphoglycerol  (cytosol)

514. phosphatidylglycerol phosphate phosphatase (n-C18:1), EC 3.1.3.27
   H2O + Phosphatidylglycerophosphate dioctadec-11-enoyl -> Phosphate + H+ + Phosphatidylglycerol dioctadec-11-enoyl  (cytosol)

515. Phospholipase A1 (phosphatidylglycerol, n-C18:1) (periplasm), EC 3.1.1.32
   H2O + Phosphatidylglycerol dioctadec-11-enoyl -> H+ + octadecenoate + 2-Acyl-sn-glycero-3-phosphoglycerol octadec-11-enoyl  (cytosol)

516. Lysophospholipase L2 (2-acylglycerophosphoglycerol, n-C18:1), EC 3.1.1.5
   H2O + 2-Acyl-sn-glycero-3-phosphoglycerol octadec-11-enoyl -> H+ + Glycerophosphoglycerol + octadecenoate  (cytosol)

517. Phospholipase A2 (phosphatidylglycerol, n-C18:1) (periplasm), EC 3.1.1.4
   H2O + Phosphatidylglycerol dioctadec-11-enoyl -> H+ + octadecenoate + 1-Acyl-sn-glycero-3-phosphoglycerol octadec-11-enoyl  (cytosol)

518. Lysophospholipase L1 (2-acylglycerophosphoglycerol, n-C18:1) (periplasm), EC 3.1.1.5
   H2O + 1-Acyl-sn-glycero-3-phosphoglycerol octadec-11-enoyl -> H+ + Glycerophosphoglycerol + octadecenoate  (cytosol)

519. polyphosphate kinase, EC 2.7.4.1
   ATP + Phosphate + H+ <-> ADP + PPi  (cytosol)

520. protoporphyrinogen oxidase (aerobic), EC 1.3.3.4
   1.5 O2 + ProtoporphyrinogenIX -> 3 H2O + Protoporphyrin  (cytosol)

521. ferrochelatase
   Fe2+ + Protoporphyrin <-> Heme + 2 H+  (cytosol)

522. protoporphyrinogen oxidase (anaerobic), EC 1.3.3.4
   3 Fumarate + ProtoporphyrinogenIX -> 3 Succinate + Protoporphyrin  (cytosol)

523. UDP-N-acetyl-D-glucosamine pyrophosphohydrolase (periplasm), EC 3.6.1.45
   H2O + UDP-N-acetylglucosamine -> UMP + N-Acetyl-D-glucosamine1-phosphate  (cytosol)

524. N-acetyl-D-glucosamine 1-phosphatase (periplasm), EC 3.1.3.10
   H2O + N-Acetyl-D-glucosamine1-phosphate -> Phosphate + H+ + N-Acetyl-D-glucosamine  (cytosol)

525. ATP:N-acetyl-D-glucosamine 1-phosphotransferase, EC 2.7.1.162
   ATP + N-Acetyl-D-glucosamine <-> ADP + N-Acetyl-D-glucosamine1-phosphate  (cytosol)

526. UDPgalactose pyrophosphohydrolase, EC 3.6.1.45
   H2O + UDP-galactose -> UMP + D-Galactose 1-phosphate  (cytosol)

527. D-galactose 1-phosphatase, EC 3.1.3.10
   H2O + D-Galactose 1-phosphate -> Phosphate + H+ + Galactose  (cytosol)

528. UDP-D-glucuronate pyrophosphohydrolase (periplasm), EC 3.6.1.45
   H2O + UDPglucuronate -> UMP + D-Glucuronate 1-phosphate  (cytosol)

529. L-sorbitol dehydrogenase (L-sorbose-producing), EC 1.1.1.14
   NADH + H+ + L-Sorbose -> NAD + D-Gulitol  (cytosol)

530. 1,4-alpha-glucan branching enzyme, EC 2.4.1.18
   Amylose <-> Glycogen  (cytosol)

531. cpd00155 phosphorylase, EC 2.4.1.1
   Phosphate + H+ + Glycogen <-> Glucose-1-phosphate + glycogen(n-1)  (cytosol)

532. glycogen phosphorylase, EC 2.4.1.1
   Phosphate + H+ + branching glycogen <-> Glucose-1-phosphate + glycogen(n-1)branch  (cytosol)

533. glycogen synthase (ADPGlc), EC 2.4.1.21
   ADPglucose + glycogen(n-1) <-> ADP + Glycogen  (cytosol)

534. 1,4-alpha-glucan branching enzyme (glycogen -> bglycogen), EC 2.4.1.18
   Glycogen <-> branching glycogen  (cytosol)

535. glycogen synthase (UDPGlc), EC 2.4.1.11
   UDP-glucose + glycogen(n-1) <-> UDP + Glycogen  (cytosol)

536. fatty-acid--CoA ligase (octadecynoate), EC 6.2.1.3
   ATP + CoA + H+ + octadecynoate -> PPi + AMP + Octadecynoyl-CoA  (cytosol)

537. Glycolipid 1,3-alpha-D-mannosyltransferase, Golgi apparatus, EC 2.4.1.132
   GDP-mannose + Man-beta1->4GlcNAc-beta1->4GlcNAc-PP-Dol <-> GDP + alpha-D-mannosyl-beta-D-mannosyl-diacylchitobiosyldiphosphodolichol  (cytosol)

538. NADH dehydrogenase, mitochondrial, EC 1.6.99.3
   NADH + H+ + Ubiquinone-6 -> NAD + Ubiquinol-6  (cytosol)

539. biotin synthase, EC 2.8.1.6
   S + Dethiobiotin -> 2 H+ + BIOT  (cytosol)

540. ATP adenylyltransferase, EC 2.7.7.53
   GDP + GTP <-> Phosphate + H+ + GppppG  (cytosol)

541. ATP adenylyltransferase, EC 2.7.7.53
   Phosphate + H+ + P1-(5'-adenosyl),P4-(5'-guanosyl) tetraphosphate -> ADP + GTP  (cytosol)

542. 4-amino-5-hydroxymethyl-2-methylpyrimidine synthetase
   AIR -> Phosphate + Glycolaldehyde + Toxopyrimidine  (cytosol)

543. cytosine 5-methyltransferase, EC 2.1.1.37
   S-Adenosyl-L-methionine + Cytosine -> S-Adenosyl-homocysteine + H+ + 5-Methylcytosine  (cytosol)

544. dihydroxy-acid dehydratase (2,3-dihydroxy-3-methylpentanoate), EC 4.2.1.9
   2,3-Dihydroxy-3-methylvalerate -> H2O + (R)-2-Oxo-3-methylpentanoate  (cytosol)

545. alpha-amylase, EC 3.2.1.1
   Starch <-> Dextrin  (cytosol)

546. alpha-N-arabinofuranosidase, EC 3.2.1.55
   2 H2O + Arabinan <-> 3 L-Arabinose  (cytosol)

547. xylan 1,4-beta-xylosidase, EC 3.2.1.37
   H2O + 1,4-beta-D-Xylan <-> Xylose  (cytosol)

548. b-ketoacyl synthetase (Anteiso-C17:1), EC 2.3.1.41
   11 NADPH + 16 H+ + 6 Malonyl-CoA + 2-Methylbutyryl-CoA <-> 5 H2O + 11 NADP + 7 CoA + 6 CO2 + Fatty acid (Anteiso-C17:1)  (cytosol)

549. fatty-acid--CoA ligase (anteiso-C17:1), EC 6.2.1.3
   ATP + CoA + Fatty acid (Anteiso-C17:1) -> PPi + AMP + Anteiso-C17:1 CoA  (cytosol)

550. b-ketoacyl synthetase (Iso-C16:1), EC 2.3.1.41
   11 NADPH + 16 H+ + 6 Malonyl-CoA + Isobutyryl-CoA <-> 5 H2O + 11 NADP + 7 CoA + 6 CO2 + Fatty acid (Iso-C16:1)  (cytosol)

551. fatty-acid--CoA ligase (Iso-C16:1), EC 6.2.1.3
   ATP + CoA + Fatty acid (Iso-C16:1) -> PPi + AMP + Iso-C16:1 CoA  (cytosol)

552. b-ketoacyl synthetase (Iso-C17:1), EC 2.3.1.41
   11 NADPH + 16 H+ + 6 Malonyl-CoA + Isovaleryl-CoA <-> 5 H2O + 11 NADP + 7 CoA + 6 CO2 + Fatty acid (Iso-C17:1)  (cytosol)

553. fatty-acid--CoA ligase (Iso-C17:1), EC 6.2.1.3
   ATP + CoA + Fatty acid (Iso-C17:1) -> PPi + AMP + Iso-C17:1 CoA  (cytosol)

554. dCMP deaminase (CMP), EC 3.5.4.12
   H2O + CMP + H+ -> NH3 + UMP  (cytosol)

555. NAD kinase (GTP), EC 2.7.1.23
   NAD + GTP -> NADP + GDP  (cytosol)

556. NAD kinase (dGTP), EC 2.7.1.23
   NAD + dGTP -> NADP + dGDP  (cytosol)

557. NAD kinase (dTTP), EC 2.7.1.23
   NAD + TTP -> NADP + dTDP  (cytosol)

558. cob(I)alamin adenosyltransferase, EC 2.5.1.17
   H2O + ATP + Cbl <-> Phosphate + PPi + Calomide  (cytosol)

559. Phosphatidylglycerol phosphate phosphatase (Ecoli), EC 3.1.3.27
   H2O + Phosphatidylglycerophosphate -> Phosphate + H+ + Phospatidylglycerol (Ecoli)  (cytosol)

560. CDP-glycerol:poly(glycerophosphate) glycerophosphotransferase, EC 2.7.8.12
   45 CDPglycerol + N-Acetyl-beta-D-mannosaminyl-1,4-N-acetyl-D- glucosaminyldiphosphoundecaprenol -> 45 CMP + Prenol-45n teichoic acid  (cytosol)

561. Poly(glycerol-phosphate) alpha-glucosyltransferase, EC 2.4.1.52
   45 UDP-glucose + Prenol-45n teichoic acid -> 45 UDP + Prenol-45n teichoic acid-glucose substituted  (cytosol)

562. isoheptadecanoyl-phosphatidylserine decarboxylase, EC 4.1.1.65
   CO2 + Diisoheptadecanoylphosphatidylethanolamine -> 2 H+ + Diisoheptadecanoylphosphatidylserine  (cytosol)

563. anteisoheptadecanoyl-phosphatidylserine decarboxylase, EC 4.1.1.65
   CO2 + Dianteisoheptadecanoylphosphatidylethanolamine -> 2 H+ + Dianteisoheptadecanoylphosphatidylserine  (cytosol)

564. isotetradecanoyl-phosphatidylserine decarboxylase, EC 4.1.1.65
   CO2 + Diisotetradecanoylphosphatidylethanolamine -> 2 H+ + Diisotetradecanoylphosphatidylserine  (cytosol)

565. isopentadecanoyl-phosphatidylserine decarboxylase, EC 4.1.1.65
   CO2 + Diisopentadecanoylphosphatidylethanolamine -> 2 H+ + Diisopentadecanoylphosphatidylserine  (cytosol)

566. anteisopentadecanoyl-phosphatidylserine decarboxylase, EC 4.1.1.65
   CO2 + Dianteisopentadecanoylphosphatidylethanolamine -> 2 H+ + Dianteisopentadecanoylphosphatidylserine  (cytosol)

567. isohexadecanoyl-phosphatidylserine decarboxylase, EC 4.1.1.65
   CO2 + Diisohexadecanoylphosphatidylethanolamine -> 2 H+ + Diisohexadecanoylphosphatidylserine  (cytosol)

568. isoheptadecanoyl-Diacylglycerol kinase, EC 2.7.1.107
   ATP + 1,2-Diisoheptadecanoyl-sn-glycerol -> ADP + 1,2-diisoheptadecanoyl-sn-glycerol 3-phosphate  (cytosol)

569. anteisoheptadecanoyl-Diacylglycerol kinase, EC 2.7.1.107
   ATP + 1,2-Dianteisoheptadecanoyl-sn-glycerol -> ADP + 1,2-dianteisoheptadecanoyl-sn-glycerol 3-phosphate  (cytosol)

570. isotetradecanoyl-Diacylglycerol kinase, EC 2.7.1.107
   ATP + 1,2-Diisotetradecanoyl-sn-glycerol -> ADP + 1,2-diisotetradecanoyl-sn-glycerol 3-phosphate  (cytosol)

571. isopentadecanoyl-Diacylglycerol kinase, EC 2.7.1.107
   ATP + 1,2-Diisopentadecanoyl-sn-glycerol -> ADP + 1,2-diisopentadecanoyl-sn-glycerol 3-phosphate  (cytosol)

572. anteisopentadecanoyl-Diacylglycerol kinase, EC 2.7.1.107
   ATP + 1,2-Dianteisopentadecanoyl-sn-glycerol -> ADP + 1,2-dianteisopentadecanoyl-sn-glycerol 3-phosphate  (cytosol)

573. isohexadecanoyl-Diacylglycerol kinase, EC 2.7.1.107
   ATP + 1,2-Diisohexadecanoyl-sn-glycerol -> ADP + 1,2-diisohexadecanoyl-sn-glycerol 3-phosphate  (cytosol)

574. isoheptadecanoyl-Phosphatidylglycerophosphate phosphohydrolase, EC 3.1.3.27
   H2O + Diisoheptadecanoylphosphatidylglycerophosphate -> Phosphate + H+ + Diisoheptadecanoylphosphatidylglycerol  (cytosol)

575. anteisoheptadecanoyl-Phosphatidylglycerophosphate phosphohydrolase, EC 3.1.3.27
   H2O + Dianteisoheptadecanoylphosphatidylglycerophosphate -> Phosphate + H+ + Dianteisoheptadecanoylphosphatidylglycerol  (cytosol)

576. isotetradecanoyl-Phosphatidylglycerophosphate phosphohydrolase, EC 3.1.3.27
   H2O + Diisotetradecanoylphosphatidylglycerophosphate -> Phosphate + H+ + Diisotetradecanoylphosphatidylglycerol  (cytosol)

577. isopentadecanoyl-Phosphatidylglycerophosphate phosphohydrolase, EC 3.1.3.27
   H2O + Diisopentadecanoylphosphatidylglycerophosphate -> Phosphate + H+ + Diisopentadecanoylphosphatidylglycerol  (cytosol)

578. anteisopentadecanoyl-Phosphatidylglycerophosphate phosphohydrolase, EC 3.1.3.27
   H2O + Dianteisopentadecanoylphosphatidylglycerophosphate -> Phosphate + H+ + Dianteisopentadecanoylphosphatidylglycerol  (cytosol)

579. isohexadecanoyl-Phosphatidylglycerophosphate phosphohydrolase, EC 3.1.3.27
   H2O + Diisohexadecanoylphosphatidylglycerophosphate -> Phosphate + H+ + Diisohexadecanoylphosphatidylglycerol  (cytosol)

580. palmitoyl-lipoteichoic acid synthesis (n=24), linked, unsubstituted, EC 2.7.8.12
   24 CDPglycerol + Diglucosyl-1,2 dipalmitoylglycerol -> 24 CMP + Palmitoyllipoteichoic acid (n=24), linked, unsubstituted  (cytosol)

581. palmitoyl-lipoteichoic acid synthesis (n=24), linked, glucose substituted, EC 2.4.1.52
   24 UDP-glucose + Palmitoyllipoteichoic acid (n=24), linked, unsubstituted -> 24 UDP + Palmitoyllipoteichoic acid (n=24), linked, glucose substituted  (cytosol)

582. myristoyl-lipoteichoic acid synthesis (n=24), linked, unsubstituted, EC 2.7.8.12
   24 CDPglycerol + Diglucosyl-1,2 dimyristoylglycerol -> 24 CMP + Myristoyllipoteichoic acid (n=24), linked, unsubstituted  (cytosol)

583. myristoyl-lipoteichoic acid synthesis (n=24), linked, glucose substituted, EC 2.4.1.52
   24 UDP-glucose + Myristoyllipoteichoic acid (n=24), linked, unsubstituted -> 24 UDP + Myristoyllipoteichoic acid (n=24), linked, glucose substituted  (cytosol)

584. stearoyl-lipoteichoic acid synthesis (n=24), linked, unsubstituted, EC 2.7.8.12
   24 CDPglycerol + Diglucosyl-1,2 distearoylglycerol -> 24 CMP + Stearoyllipoteichoic acid (n=24), linked, unsubstituted  (cytosol)

585. stearoyl-lipoteichoic acid synthesis (n=24), linked, glucose substituted, EC 2.4.1.52
   24 UDP-glucose + Stearoyllipoteichoic acid (n=24), linked, unsubstituted -> 24 UDP + Stearoyllipoteichoic acid (n=24), linked, glucose substituted  (cytosol)

586. isoheptadecanoyl-lipoteichoic acid synthesis (n=24), linked, unsubstituted, EC 2.7.8.12
   24 CDPglycerol + Diglucosyl-1,2 diisoheptadecanoylglycerol -> 24 CMP + Isoheptadecanoyllipoteichoic acid (n=24), linked, unsubstituted  (cytosol)

587. isoheptadecanoyl-lipoteichoic acid synthesis (n=24), linked, glucose substituted, EC 2.4.1.52
   24 UDP-glucose + Isoheptadecanoyllipoteichoic acid (n=24), linked, unsubstituted -> 24 UDP + Isoheptadecanoyllipoteichoic acid (n=24), linked, glucose substituted  (cytosol)

588. anteisoheptadecanoyl-lipoteichoic acid synthesis (n=24), linked, unsubstituted, EC 2.7.8.12
   24 CDPglycerol + Diglucosyl-1,2 dianteisoheptadecanoylglycerol -> 24 CMP + Anteisoheptadecanoyllipoteichoic acid (n=24), linked, unsubstituted  (cytosol)

589. anteisoheptadecanoyl-lipoteichoic acid synthesis (n=24), linked, glucose substituted, EC 2.4.1.52
   24 UDP-glucose + Anteisoheptadecanoyllipoteichoic acid (n=24), linked, unsubstituted -> 24 UDP + Anteisoheptadecanoyllipoteichoic acid (n=24), linked, glucose substituted  (cytosol)

590. isotetradecanoyl-lipoteichoic acid synthesis (n=24), linked, unsubstituted, EC 2.7.8.12
   24 CDPglycerol + Diglucosyl-1,2 diisotetradecanoylglycerol -> 24 CMP + Isotetradecanoyllipoteichoic acid (n=24), linked, unsubstituted  (cytosol)

591. isotetradecanoyl-lipoteichoic acid synthesis (n=24), linked, glucose substituted, EC 2.4.1.52
   24 UDP-glucose + Isotetradecanoyllipoteichoic acid (n=24), linked, unsubstituted -> 24 UDP + Isotetradecanoyllipoteichoic acid (n=24), linked, glucose substituted  (cytosol)

592. isopentadecanoyl-lipoteichoic acid synthesis (n=24), linked, unsubstituted, EC 2.7.8.12
   24 CDPglycerol + Diglucosyl-1,2 diisopentadecanoylglycerol -> 24 CMP + Isopentadecanoyllipoteichoic acid (n=24), linked, unsubstituted  (cytosol)

593. isopentadecanoyl-lipoteichoic acid synthesis (n=24), linked, glucose substituted, EC 2.4.1.52
   24 UDP-glucose + Isopentadecanoyllipoteichoic acid (n=24), linked, unsubstituted -> 24 UDP + Isopentadecanoyllipoteichoic acid (n=24), linked, glucose substituted  (cytosol)

594. anteisopentadecanoyl-lipoteichoic acid synthesis (n=24), linked, unsubstituted, EC 2.7.8.12
   24 CDPglycerol + Diglucosyl-1,2 dianteisopentadecanoylglycerol -> 24 CMP + Anteisopentadecanoyllipoteichoic acid (n=24), linked, unsubstituted  (cytosol)

595. anteisopentadecanoyl-lipoteichoic acid synthesis (n=24), linked, glucose substituted, EC 2.4.1.52
   24 UDP-glucose + Anteisopentadecanoyllipoteichoic acid (n=24), linked, unsubstituted -> 24 UDP + Anteisopentadecanoyllipoteichoic acid (n=24), linked, glucose substituted  (cytosol)

596. isohexadecanoyl-lipoteichoic acid synthesis (n=24), linked, unsubstituted, EC 2.7.8.12
   24 CDPglycerol + Diglucosyl-1,2 diisohexadecanoylglycerol -> 24 CMP + Isohexadecanoyllipoteichoic acid (n=24), linked, unsubstituted  (cytosol)

597. isohexadecanoyl-lipoteichoic acid synthesis (n=24), linked, glucose substituted, EC 2.4.1.52
   24 UDP-glucose + Isohexadecanoyllipoteichoic acid (n=24), linked, unsubstituted -> 24 UDP + Isohexadecanoyllipoteichoic acid (n=24), linked, glucose substituted  (cytosol)

598. S-Adenosyl-L-methionine:tRNA (guanine-N1-)-methyltransferase, EC 2.1.1.31
   S-Adenosyl-L-methionine + tRNA guanine -> S-Adenosyl-homocysteine + H+ + tRNA containing N1-methylguanine  (cytosol)

599. S-Adenosyl-L-methionine:tRNA (guanine-N7-)-methyltransferase, EC 2.1.1.33
   S-Adenosyl-L-methionine + tRNA guanine -> S-Adenosyl-homocysteine + tRNA containing N7-methylguanine  (cytosol)

600. S-Adenosyl-L-methionine:tRNA (guanosine-2'-O-)-methyltransferase, EC 2.1.1.34
   S-Adenosyl-L-methionine + tRNA guanine -> S-Adenosyl-homocysteine + H+ + tRNA containing 2'-O-methylguanosine  (cytosol)

601. rxn11599, EC 3.5.2.6
   H2O + Penicillin G -> H+ + Benzylpenicilloic acid  (cytosol)

602. 4-(phosphonooxy)threonine:NAD oxidoreductase, EC 1.1.1.262
   NAD + 4-(Phosphonooxy)-threonine <-> NADH + CO2 + 3-Amino-2-oxopropyl phosphate  (cytosol)

603. Plasmenylcholine 2-acylhydrolase, EC 3.1.1.4
   H2O + Plasmenylcholine -> Carboxylic acid + H+ + 1-Alkenylglycerophosphocholine  (cytosol)

604. (3R)-3-Hydroxyacyl-CoA:NADP+ oxidoreductase, EC 1.1.1.36
   NADPH + H+ + 3-Oxodecanoyl-CoA <-> NADP + (R)-Hydroxydecanoyl-CoA  (cytosol)

605. (R)-Hydroxyacyl-CoA:NADP oxidoreductase, EC 1.1.1.36
   NADPH + H+ + 3-Oxododecanoyl-CoA <-> NADP + (R)-3-Hydroxydodecanoyl-CoA  (cytosol)

606. (3R)-3-Hydroxyacyl-CoA:NADP+ oxidoreductase, EC 1.1.1.36
   NADPH + H+ + 3-Oxotetradecanoyl-CoA <-> NADP + (R)-3-hydroxytetradecanoyl-coa  (cytosol)

607. (3R)-3-Hydroxyacyl-CoA:NADP+ oxidoreductase, EC 1.1.1.36
   NADPH + H+ + 3-Oxohexanoyl-CoA <-> NADP + (R)-Hydroxyhexanoyl-CoA  (cytosol)

608. (3R)-3-Hydroxyacyl-CoA:NADP+ oxidoreductase, EC 1.1.1.36
   NADPH + H+ + 3-Oxooctanoyl-CoA <-> NADP + (R)-Hydroxyoctanoyl-CoA  (cytosol)

609. adenine phosphoribosyltransferase, EC 2.4.2.7
   PPi + AICAR <-> PRPP + C04051  (cytosol)

610. Gly-Cys aminopeptidase, EC 3.4.11.2
   H2O + Gly-Cys -> Glycine + L-Cysteine  (cytosol)

611. Gly-Leu aminopeptidase, EC 3.4.11.2
   H2O + Gly-Leu -> Glycine + L-Leucine  (cytosol)

612. Gly-Phe aminopeptidase, EC 3.4.11.2
   H2O + Gly-Phe -> Glycine + L-Phenylalanine  (cytosol)

613. Gly-Try aminopeptidase, EC 3.4.11.2
   H2O + Gly-Tyr -> Glycine + L-Tyrosine  (cytosol)

614. 3-Hydroxybutyryl-CoA-hydratase
   H2O + Crotonyl-CoA <-> 3-Hydroxybutyryl-CoA  (cytosol)

615. 3-Hydroxybutyryl-CoA-reductase
   NAD + 3-Hydroxybutyryl-CoA <-> NADH + H+ + Acetoacetyl-CoA  (cytosol)

616. ferredoxin-NADP reductase, EC 1.18.1.2
   NADP + H+ + ferrodoxin (reduced form 4:2) <-> NADPH + ferrodoxin (oxidized form 4:2)  (cytosol)

617. NADH dehydrogenase (methylmenaquinone7 & no proton), EC 1.6.99.3
   NADH + H+ + methylmenaquinone 7 -> NAD + methymenaquinol 7  (cytosol)

618. Spermidine dehydrogenase
   4-Aminobutanal + 1,3-Propanediamine + FADH2 -> H2O + FAD + Spermidine  (cytosol)

619. Peptidoglycan subunit synthesis
   2 Undecaprenyl-diphospho-N-acetylmuramoyl--N-acetylglucosamine-L-ala-D-glu-meso-2-6-diaminopimeloyl-D-ala-D-ala -> 2 H+ + 2 Bactoprenyl diphosphate + two linked disacharide pentapeptide murein units (uncrosslinked, middle of chain)  (cytosol)

620. ATP:N-acetyl-D-hexosamine 1-phosphotransferase, EC 2.7.1.162
   ATP + N-Acetyl-D-hexosamine <-> ADP + N-Acetyl-alpha-D-hexosamine 1-phosphate  (cytosol)

621. [enzyme]-S-sulfanylcysteine:tRNA-uridine sulfurtransferase(ATP-hydrolysing), EC 2.8.1.4
   ATP + tRNA uridine + C15812 <-> PPi + AMP + C15811 + tRNA containing s2U  (cytosol)

622. D-gluconate:NADP+ 2-oxidoreductase, EC 1.1.1.215
   NADPH + H+ + 2-Keto-D-gluconic acid -> NADP + GLCN  (cytosol)

623. Nitrite:(acceptor) oxidoreductase, EC 1.7.99.4
   2 H+ + 2 Cytochrome c2+ + Nitrate -> H2O + Nitrite + 2 Cytochrome c3+  (cytosol)

624. N-acyl-L-homoserine-lactone lactonohydrolase, EC 3.1.1.81
   H2O + N-Acyl-L-homoserine lactone <-> N-Acyl-L-homoserine  (cytosol)

625. ATP:[protein]-L-tyrosine O-phosphotransferase (receptor-type), EC 2.7.10.1, 2.7.10.2, 2.7.12.1, 2.7.12.2
   ATP + Protein tyrosine -> ADP + Protein tyrosine phosphate  (cytosol)

626. Protein-tyrosine-phosphate phosphohydrolase, EC 3.1.3.48
   H2O + Protein tyrosine phosphate -> Phosphate + H+ + Protein tyrosine  (cytosol)

627. Alditol:NAD+ 1-oxidoreductase, EC 1.1.1.21
   NADH + H+ + Aldose -> NAD + Alditol  (cytosol)

628. Alditol:NADP+ 1-oxidoreductase, EC 1.1.1.21
   NADP + Alditol <-> NADPH + H+ + Aldose  (cytosol)